One subsystem of Path2Models BMID000000142416, a genome-scale metabolic model of Listeria monocytogenes FSL R2-561: 3 reactions and 3 genes.
The model assigns no subsystems; reactions are grouped by the KEGG pathway of their KEGG reaction, so a group may be only a fragment of its pathway. Arrows are two-way because the pipeline did not curate directions.

reaction | equation | compartment | EC | gene rule | PMID
O3-acetyl-L-serine:hydrogen-sulfide 2-amino-2-carboxyethyltransferase | acetate + L-cysteine zwitterion ⇌ O-acetyl-L-serine zwitterion + hydrogen sulfide | intracellular | 2.5.1.47, 2.5.1.49, 2.5.1.65, 4.2.99.8 | LMKG_02750 | -
acetyl-CoA:L-serine O-acetyltransferase | CoA + O-acetyl-L-serine zwitterion ⇌ acetyl-CoA(4-) + L-serine | intracellular | 2.3.1.30 | LMKG_03147 | -
O4-succinyl-L-homoserine:hydrogen sulfide S-(3-amino-3-carboxypropyl)transferase | O-succinyl-L-homoserinate(1-) + hydrogen sulfide ⇌ homocysteine zwitterion + succinate(2-) | intracellular | 2.5.1.-, 2.5.1.48, 4.2.99.9 | LMKG_02957 | -

Subsystem: Sulfur metabolism